One subsystem of Path2Models BMID000000142253, a genome-scale metabolic model of Listeria monocytogenes La111: 2 reactions and 2 genes.
The model assigns no subsystems; reactions are grouped by the KEGG pathway of their KEGG reaction, so a group may be only a fragment of its pathway. Arrows are two-way because the pipeline did not curate directions.

1. Acetyl-CoA:acetyl-CoA C-acetyltransferase, EC 2.3.1.16, 2.3.1.9
   CoA + acetoacetyl-CoA(4-) <=> 2 acetyl-CoA(4-)  (intracellular)
   Genes: BN418_1660

2. D-Lysine:2-oxocarboxylate aminotransferase, EC 2.6.1.21
   a 2-oxocarboxylate + D-lysinium(1+) <=> a D-amino acid + 6-amino-2-oxohexanoic acid zwitterion  (intracellular)
   Genes: BN418_1908

Subsystem: Lysine degradation